Microbial metabolism in diverse environments - Lacticaseibacillus rhamnosus LOCK900
KEGG pathway lro01120
Organism: Lacticaseibacillus rhamnosus LOCK900 (Prokaryotes > Bacteria > Bacilli > Lacticaseibacillus)
The steps and any description are KEGG's general ones. This genome's genes are matched to them by orthology.
Class: Pathway map

## Pentose phosphate pathway, oxidative phase, glucose-6P => ribulose-5P (module M00006, complete in this genome)
(1) beta-D-Glucose 6-phosphate <=> D-Glucono-1,5-lactone 6-phosphate. beta-D-Glucose 6-phosphate + NADP+ <=> D-Glucono-1,5-lactone 6-phosphate + NADPH + H+ (R02736, EC 1.1.1.363, 1.1.1.49). Catalysed by glucose-6-phosphate 1-dehydrogenase: LOCK900_0704. Alternatively: beta-D-Glucose 6-phosphate + NAD+ <=> D-Glucono-1,5-lactone 6-phosphate + NADH + H+ (R10907, EC 1.1.1.363). Catalysed by glucose-6-phosphate 1-dehydrogenase: LOCK900_0704.
(2) D-Glucono-1,5-lactone 6-phosphate <=> 6-Phospho-D-gluconate. D-Glucono-1,5-lactone 6-phosphate + H2O <=> 6-Phospho-D-gluconate (R02035, EC 3.1.1.31). Catalysed by 6-phosphogluconolactonase: LOCK900_0833.
(3) 6-Phospho-D-gluconate <=> D-Ribulose 5-phosphate. 6-Phospho-D-gluconate + NADP+ <=> D-Ribulose 5-phosphate + CO2 + NADPH + H+ (R01528, EC 1.1.1.44). Catalysed by 6-phosphogluconate dehydrogenase: LOCK900_0258, LOCK900_1670. Alternatively: 6-Phospho-D-gluconate + NAD+ <=> D-Ribulose 5-phosphate + CO2 + NADH + H+ (R10221, EC 1.1.1.343). Catalysed by 6-phosphogluconate dehydrogenase: LOCK900_0258, LOCK900_1670.

## Ascorbate degradation, ascorbate => D-xylulose-5P (module M00550, complete in this genome)
(1) Ascorbate <=> L-Ascorbate 6-phosphate. Protein N(pi)-phospho-L-histidine + Ascorbate <=> Protein histidine + L-Ascorbate 6-phosphate (R07671, EC 2.7.1.194). Catalysed by ascorbate PTS system EIIA or EIIAB component: LOCK900_0414, LOCK900_0440, LOCK900_0445; ascorbate PTS system EIIB component: LOCK900_0373, LOCK900_0416, LOCK900_0441, LOCK900_2730; ascorbate PTS system EIIC component: LOCK900_0180, LOCK900_0374, LOCK900_0415, LOCK900_0442, LOCK900_2731.
(2) L-Ascorbate 6-phosphate <=> 3-Dehydro-L-gulonate 6-phosphate. L-Ascorbate 6-phosphate + H2O <=> 3-Dehydro-L-gulonate 6-phosphate (R07677, EC 3.1.1.-). Catalysed by L-ascorbate 6-phosphate lactonase: LOCK900_0417, LOCK900_2733.
(3) 3-Dehydro-L-gulonate 6-phosphate <=> L-Xylulose 5-phosphate. 3-Dehydro-L-gulonate 6-phosphate + H+ <=> L-Xylulose 5-phosphate + CO2 (R07125, EC 4.1.1.85). Catalysed by 3-dehydro-L-gulonate-6-phosphate decarboxylase: LOCK900_2729.
(4) L-Xylulose 5-phosphate <=> L-Ribulose 5-phosphate. L-Ribulose 5-phosphate <=> L-Xylulose 5-phosphate (R03244, EC 5.1.3.22). Catalysed by L-ribulose-5-phosphate 3-epimerase: LOCK900_2727.
(5) L-Ribulose 5-phosphate <=> D-Xylulose 5-phosphate (R05850, EC 5.1.3.4). Catalysed by L-ribulose-5-phosphate 4-epimerase: LOCK900_2724.

## Phosphate acetyltransferase-acetate kinase pathway, acetyl-CoA => acetate (module M00579, complete in this genome)
(1) Acetyl-CoA <=> Acetyl phosphate. Acetyl-CoA + Orthophosphate <=> CoA + Acetyl phosphate (R00230, EC 2.3.1.8). Catalysed by phosphate acetyltransferase: LOCK900_0927.
(2) Acetyl phosphate <=> Acetate. ATP + Acetate <=> ADP + Acetyl phosphate (R00315, EC 2.7.2.1). Catalysed by acetate kinase: LOCK900_0176, LOCK900_2143.

## Pentose phosphate pathway (Pentose phosphate cycle) (module M00004, partly present)
(1) beta-D-Glucose 6-phosphate <=> D-Glucono-1,5-lactone 6-phosphate. Reaction R02736 (LOCK900_0704), as in step 1 of module M00006. Alternatively: Reaction R10907 (LOCK900_0704), as in step 1 of module M00006.
(2) D-Glucono-1,5-lactone 6-phosphate <=> 6-Phospho-D-gluconate. Reaction R02035 (LOCK900_0833), as in step 2 of module M00006.
(3) 6-Phospho-D-gluconate <=> D-Ribulose 5-phosphate. Reaction R01528 (LOCK900_0258, LOCK900_1670), as in step 3 of module M00006. Alternatively: Reaction R10221 (LOCK900_0258, LOCK900_1670), as in step 3 of module M00006.
(4) D-Ribulose 5-phosphate <=> D-Xylulose 5-phosphate (R01529, EC 5.1.3.1). Catalysed by ribulose-phosphate 3-epimerase: LOCK900_1608, LOCK900_2136.
(5) From the product of step 3: D-Ribulose 5-phosphate <=> D-Ribose 5-phosphate. D-Ribose 5-phosphate <=> D-Ribulose 5-phosphate (R01056, EC 5.3.1.6). Catalysed by ribose 5-phosphate isomerase A: LOCK900_2693.
(6) D-Ribose 5-phosphate + D-Xylulose 5-phosphate <=> Sedoheptulose 7-phosphate + D-Glyceraldehyde 3-phosphate. Reaction R01641. No gene is listed for this step.
(7) Sedoheptulose 7-phosphate + D-Glyceraldehyde 3-phosphate <=> D-Erythrose 4-phosphate + D-Fructose 6-phosphate. Reaction R08575. No gene is listed for this step.
(8) D-Erythrose 4-phosphate + D-Xylulose 5-phosphate <=> D-Fructose 6-phosphate + D-Glyceraldehyde 3-phosphate. Reaction R01067. No gene is listed for this step.
(9) D-Fructose 6-phosphate <=> alpha-D-Glucose 6-phosphate. alpha-D-Glucose 6-phosphate <=> D-Fructose 6-phosphate (R13199, EC 5.3.1.9). Catalysed by glucose-6-phosphate isomerase: LOCK900_1052.
(10) alpha-D-Glucose 6-phosphate <=> beta-D-Glucose 6-phosphate (R02739, EC 5.3.1.9). Catalysed by glucose-6-phosphate isomerase: LOCK900_1052.

## Reductive pentose phosphate cycle (Calvin cycle) (module M00165, partly present)
(1) CO2 + D-Ribulose 1,5-bisphosphate <=> 3-Phospho-D-glycerate. Reaction R00024. No gene is listed for this step.
(2) 3-Phospho-D-glycerate <=> 3-Phospho-D-glyceroyl phosphate. ATP + 3-Phospho-D-glycerate <=> ADP + 3-Phospho-D-glyceroyl phosphate (R01512, EC 2.7.2.3). Catalysed by phosphoglycerate kinase: LOCK900_0900.
(3) 3-Phospho-D-glyceroyl phosphate <=> D-Glyceraldehyde 3-phosphate. D-Glyceraldehyde 3-phosphate + Orthophosphate + NAD+ <=> 3-Phospho-D-glyceroyl phosphate + NADH + H+ (R01061, EC 1.2.1.12). Catalysed by glyceraldehyde 3-phosphate dehydrogenase (phosphorylating): LOCK900_0899.
(4) D-Glyceraldehyde 3-phosphate <=> Glycerone phosphate (R01015, EC 5.3.1.1). Catalysed by triosephosphate isomerase (TIM): LOCK900_0901.
(5) D-Glyceraldehyde 3-phosphate + Glycerone phosphate <=> D-Fructose 1,6-bisphosphate. D-Fructose 1,6-bisphosphate <=> Glycerone phosphate + D-Glyceraldehyde 3-phosphate (R01068, EC 4.1.2.13). Catalysed by fructose-bisphosphate aldolase, class II: LOCK900_0179, LOCK900_0376, LOCK900_0389, LOCK900_0398, LOCK900_0428, LOCK900_0487.
(6) D-Fructose 1,6-bisphosphate <=> D-Fructose 6-phosphate. D-Fructose 1,6-bisphosphate + H2O <=> D-Fructose 6-phosphate + Orthophosphate (R00762, EC 3.1.3.11). Catalysed by fructose-1,6-bisphosphatase III: LOCK900_1983.
(7) D-Fructose 6-phosphate + D-Glyceraldehyde 3-phosphate <=> D-Erythrose 4-phosphate + D-Xylulose 5-phosphate. Reaction R01067. No gene is listed for this step.
(8) D-Erythrose 4-phosphate + Glycerone phosphate <=> Sedoheptulose 1,7-bisphosphate. Sedoheptulose 1,7-bisphosphate <=> Glycerone phosphate + D-Erythrose 4-phosphate (R01829, EC 4.1.2.13). Catalysed by fructose-bisphosphate aldolase, class II: LOCK900_0179, LOCK900_0376, LOCK900_0389, LOCK900_0398, LOCK900_0428, LOCK900_0487.
(9) From the product of step 7: D-Erythrose 4-phosphate + D-Fructose 6-phosphate <=> Sedoheptulose 7-phosphate + D-Glyceraldehyde 3-phosphate. Reaction R08575. No gene is listed for this step.
(10) From the product of step 8: Sedoheptulose 1,7-bisphosphate <=> Sedoheptulose 7-phosphate. Reaction R01845. No gene is listed for this step.
(11) Sedoheptulose 7-phosphate + D-Glyceraldehyde 3-phosphate <=> D-Ribose 5-phosphate + D-Xylulose 5-phosphate. Reaction R01641. No gene is listed for this step.
(12) D-Ribose 5-phosphate <=> D-Ribulose 5-phosphate. Reaction R01056 (LOCK900_2693), as in step 5 of module M00004.
(13) From the product of step 11: D-Xylulose 5-phosphate <=> D-Ribulose 5-phosphate. Reaction R01529 (LOCK900_1608, LOCK900_2136), as in step 4 of module M00004.
(14) D-Ribulose 5-phosphate <=> D-Ribulose 1,5-bisphosphate. Reaction R01523. No gene is listed for this step.

## Semi-phosphorylative Entner-Doudoroff pathway, gluconate => glycerate-3P (module M00308, partly present)
(1) D-Gluconic acid <=> 2-Dehydro-3-deoxy-D-gluconate. Reaction R01538. No gene is listed for this step.
(2) 2-Dehydro-3-deoxy-D-gluconate <=> 2-Dehydro-3-deoxy-6-phospho-D-gluconate. ATP + 2-Dehydro-3-deoxy-D-gluconate <=> ADP + 2-Dehydro-3-deoxy-6-phospho-D-gluconate (R01541, EC 2.7.1.45). Catalysed by 2-dehydro-3-deoxygluconokinase: LOCK900_0049, LOCK900_0056, LOCK900_2692.
(3) 2-Dehydro-3-deoxy-6-phospho-D-gluconate <=> D-Glyceraldehyde 3-phosphate + Pyruvate (R05605, EC 4.1.2.14). Catalysed by 2-dehydro-3-deoxyphosphogluconate aldolase / (4S)-4-hydroxy-2-oxoglutarate aldolase: LOCK900_0048, LOCK900_0444.
(4) D-Glyceraldehyde 3-phosphate <=> 3-Phospho-D-glyceroyl phosphate. Reaction R01061 (LOCK900_0899), as in step 3 of module M00165.
(5) 3-Phospho-D-glyceroyl phosphate <=> 3-Phospho-D-glycerate. Reaction R01512 (LOCK900_0900), as in step 2 of module M00165.

## Formaldehyde assimilation, ribulose monophosphate pathway (module M00345, partly present)
(1) D-Ribulose 5-phosphate + Formaldehyde <=> D-arabino-Hex-3-ulose 6-phosphate. Reaction R05338. No gene is listed for this step.
(2) D-arabino-Hex-3-ulose 6-phosphate <=> D-Fructose 6-phosphate (R05339, EC 5.3.1.27). Catalysed by 6-phospho-3-hexuloisomerase: LOCK900_2137.
(3) D-Fructose 6-phosphate <=> D-Fructose 1,6-bisphosphate. ATP + D-Fructose 6-phosphate <=> ADP + D-Fructose 1,6-bisphosphate (R00756, EC 2.7.1.11). Catalysed by 6-phosphofructokinase 1: LOCK900_1344.
(4) D-Fructose 1,6-bisphosphate <=> D-Glyceraldehyde 3-phosphate. Reaction R01068 (LOCK900_0179, LOCK900_0376, LOCK900_0389, LOCK900_0398, LOCK900_0428, LOCK900_0487), as in step 5 of module M00165.

## Further reactions
- Acetyl-CoA <=> Malonyl-CoA. ATP + Acetyl-CoA + HCO3- <=> ADP + Orthophosphate + Malonyl-CoA (R00742, EC 6.4.1.2). Catalysed by acetyl-CoA carboxylase, biotin carboxylase subunit: LOCK900_2060; acetyl-CoA carboxylase carboxyl transferase subunit alpha: LOCK900_2058; acetyl-CoA carboxylase carboxyl transferase subunit beta: LOCK900_2059; acetyl-CoA carboxylase biotin carboxyl carrier protein: LOCK900_2062.
- Propenoyl-CoA <=> Propanoyl-CoA. Propanoyl-CoA + NADP+ <=> Propenoyl-CoA + NADPH + H+ (R00919, EC 1.3.1.-). Catalysed by acrylyl-CoA reductase (NADPH): LOCK900_0637.
- Fumarate <=> (S)-Malate. (S)-Malate <=> Fumarate + H2O (R01082, EC 4.2.1.2). Catalysed by fumarate hydratase, class II: LOCK900_2381.
- Acetoacetyl-CoA <=> Acetyl-CoA. 2 Acetyl-CoA <=> CoA + Acetoacetyl-CoA (R00238, EC 2.3.1.9). Catalysed by acetyl-CoA C-acetyltransferase: LOCK900_1781.
- Catechol <=> 2-Hydroxymuconate semialdehyde. Catechol + Oxygen <=> 2-Hydroxymuconate semialdehyde (R00816, EC 1.13.11.2). Catalysed by catechol 2,3-dioxygenase: LOCK900_1130.
- 2-Hydroxymuconate <=> gamma-Oxalocrotonate (R03966, EC 5.3.2.6). Catalysed by 4-oxalocrotonate tautomerase: LOCK900_1480.
- Acetaldehyde <=> Acetyl-CoA. Acetaldehyde + CoA + NAD+ <=> Acetyl-CoA + NADH + H+ (R00228, EC 1.2.1.10). Catalysed by acetaldehyde dehydrogenase / alcohol dehydrogenase: LOCK900_0701.
- 4-Methylcatechol <=> 2-Hydroxy-5-methyl-cis,cis-muconic semialdehyde. 4-Methylcatechol + Oxygen <=> 2-Hydroxy-5-methyl-cis,cis-muconic semialdehyde (R05295, EC 1.13.11.2). Catalysed by catechol 2,3-dioxygenase: LOCK900_1130.
- 2-Hydroxy-5-methyl-cis,cis-muconate <=> 2-Oxo-5-methyl-cis-muconate (R05389, EC 5.3.2.6). Catalysed by 4-oxalocrotonate tautomerase: LOCK900_1480.
- Pyruvate <=> Phosphoenolpyruvate. ATP + Pyruvate + Orthophosphate <=> AMP + Phosphoenolpyruvate + Diphosphate (R00206, EC 2.7.9.1). Catalysed by pyruvate, orthophosphate dikinase: LOCK900_2313.
- Pyruvate <=> Oxaloacetate. ATP + Pyruvate + HCO3- <=> ADP + Orthophosphate + Oxaloacetate (R00344, EC 6.4.1.1). Catalysed by pyruvate carboxylase: LOCK900_1299.
- 2-Oxoglutarate <=> L-Glutamate. L-Glutamate + NADP+ + H2O <=> 2-Oxoglutarate + Ammonia + NADPH + H+ (R00248, EC 1.4.1.13, 1.4.1.4). Catalysed by glutamate dehydrogenase (NADP+): LOCK900_0555; glutamate synthase (NADPH) large chain: LOCK900_2521; glutamate synthase (NADPH) small chain: LOCK900_2520.
- 5-Oxopentanoate <=> Glutarate. 5-Oxopentanoate + NAD+ + H2O <=> Glutarate + NADH + H+ (R02401, EC 1.2.1.20). Catalysed by succinate-semialdehyde dehydrogenase / glutarate-semialdehyde dehydrogenase: LOCK900_2249.
- Glycine <=> L-Serine. 5,10-Methylenetetrahydrofolate + Glycine + H2O <=> Tetrahydrofolate + L-Serine (R00945, EC 2.1.2.1). Catalysed by glycine hydroxymethyltransferase: LOCK900_1138.
- 2-Phospho-D-glycerate <=> Phosphoenolpyruvate. 2-Phospho-D-glycerate <=> Phosphoenolpyruvate + H2O (R00658, EC 4.2.1.11). Catalysed by enolase 1/2/3: LOCK900_0902.
- 4-Methylbenzyl alcohol <=> p-Tolualdehyde. 4-Methylbenzyl alcohol + NAD+ <=> p-Tolualdehyde + NADH + H+ (R05282, EC 1.1.1.90). Catalysed by aryl-alcohol dehydrogenase: LOCK900_2674.
- 2-Methylbenzyl alcohol <=> 2-Methylbenzaldehyde. 2-Methylbenzyl alcohol + NAD+ <=> 2-Methylbenzaldehyde + NADH + H+ (R05348, EC 1.1.1.90). Catalysed by aryl-alcohol dehydrogenase: LOCK900_2674.
- 3-Methylbenzyl alcohol <=> 3-Methylbenzaldehyde. 3-Methylbenzyl alcohol + NAD+ <=> 3-Methylbenzaldehyde + NADH + H+ (R05347, EC 1.1.1.90). Catalysed by aryl-alcohol dehydrogenase: LOCK900_2674.
- Formate + Tetrahydrofolate <=> 10-Formyltetrahydrofolate. Tetrahydrofolate + Formate + ATP <=> ADP + Orthophosphate + 10-Formyltetrahydrofolate (R00943, EC 6.3.4.3). Catalysed by formate--tetrahydrofolate ligase: LOCK900_1439.
- 10-Formyltetrahydrofolate <=> 5,10-Methenyltetrahydrofolate. 5,10-Methenyltetrahydrofolate + H2O <=> 10-Formyltetrahydrofolate + H+ (R01655, EC 3.5.4.9). Catalysed by methylenetetrahydrofolate dehydrogenase (NADP+) / methenyltetrahydrofolate cyclohydrolase: LOCK900_1626.
- 5,10-Methenyltetrahydrofolate <=> 5,10-Methylenetetrahydrofolate. 5,10-Methylenetetrahydrofolate + NADP+ <=> 5,10-Methenyltetrahydrofolate + NADPH (R01220, EC 1.5.1.5). Catalysed by methylenetetrahydrofolate dehydrogenase (NADP+) / methenyltetrahydrofolate cyclohydrolase: LOCK900_1626.
- 5,10-Methylenetetrahydrofolate <=> 5-Methyltetrahydrofolate. 5-Methyltetrahydrofolate + NAD+ <=> 5,10-Methylenetetrahydrofolate + NADH + H+ (R07168, EC 1.5.1.54). Catalysed by methylenetetrahydrofolate reductase (NADH): LOCK900_0542.
- L-Aspartate <=> 4-Phospho-L-aspartate. ATP + L-Aspartate <=> ADP + 4-Phospho-L-aspartate (R00480, EC 2.7.2.4). Catalysed by aspartate kinase: LOCK900_0099, LOCK900_2117.
- 4-Phospho-L-aspartate <=> L-Aspartate 4-semialdehyde. L-Aspartate 4-semialdehyde + Orthophosphate + NADP+ <=> 4-Phospho-L-aspartate + NADPH + H+ (R02291, EC 1.2.1.11). Catalysed by aspartate-semialdehyde dehydrogenase: LOCK900_0101.
- D-Galacturonate <=> D-Tagaturonate (R01983, EC 5.3.1.12). Catalysed by glucuronate isomerase: LOCK900_0050.
- 3-Oxopropanoate <=> Acetyl-CoA. 3-Oxopropanoate + CoA + NAD+ <=> Acetyl-CoA + CO2 + NADH + H+ (R00705, EC 1.2.1.18, 1.2.1.27). Catalysed by malonate-semialdehyde dehydrogenase (acetylating) / methylmalonate-semialdehyde dehydrogenase: LOCK900_0246.
- 3-Oxopropanoate <=> Acetyl-CoA. 3-Oxopropanoate + CoA + NADP+ <=> Acetyl-CoA + CO2 + NADPH + H+ (R00706, EC 1.2.1.18). Catalysed by malonate-semialdehyde dehydrogenase (acetylating) / methylmalonate-semialdehyde dehydrogenase: LOCK900_0246.
- Oxaloacetate <=> Phosphoenolpyruvate. ATP + Oxaloacetate <=> ADP + Phosphoenolpyruvate + CO2 (R00341, EC 4.1.1.49). Catalysed by phosphoenolpyruvate carboxykinase (ATP): LOCK900_1818.
- Benzyl alcohol <=> Benzaldehyde. Benzyl alcohol + NAD+ <=> Benzaldehyde + NADH + H+ (R01763, EC 1.1.1.90). Catalysed by aryl-alcohol dehydrogenase: LOCK900_2674.
- Glycolate <=> Glyoxylate. Glycolate + Oxygen <=> Glyoxylate + Hydrogen peroxide (R00475, EC 1.1.3.15). Catalysed by glycolate dehydrogenase FAD-linked subunit: LOCK900_2288.
- Glycolate <=> Glyoxylate. Glycolate + Acceptor <=> Glyoxylate + Reduced acceptor (R00476, EC 1.1.99.14). Catalysed by glycolate dehydrogenase FAD-linked subunit: LOCK900_2288.
- Pyruvate <=> Phosphoenolpyruvate. ATP + Pyruvate <=> ADP + Phosphoenolpyruvate (R00200, EC 2.7.1.40). Catalysed by pyruvate kinase: LOCK900_1345.
- Pyruvate <=> Acetyl-CoA. Pyruvate + CoA + NAD+ <=> Acetyl-CoA + CO2 + NADH + H+ (R00209, EC 1.2.1.104). Catalysed by pyruvate dehydrogenase E1 component subunit alpha: LOCK900_1289; pyruvate dehydrogenase E1 component subunit beta: LOCK900_1290; dihydrolipoyl dehydrogenase: LOCK900_1292; pyruvate dehydrogenase E2 component (dihydrolipoyllysine-residue acetyltransferase): LOCK900_1291.
- Pyruvate <=> Acetyl-CoA. Acetyl-CoA + Formate <=> CoA + Pyruvate (R00212, EC 2.3.1.54). Catalysed by formate C-acetyltransferase: LOCK900_1393.
- Succinate semialdehyde <=> Succinate. Succinate semialdehyde + NAD+ + H2O <=> Succinate + NADH + H+ (R00713, EC 1.2.1.16). Catalysed by succinate-semialdehyde dehydrogenase / glutarate-semialdehyde dehydrogenase: LOCK900_2249.
- Succinate semialdehyde <=> Succinate. Succinate semialdehyde + NADP+ + H2O <=> Succinate + NADPH + H+ (R00714, EC 1.2.1.16, 1.2.1.79). Catalysed by succinate-semialdehyde dehydrogenase / glutarate-semialdehyde dehydrogenase: LOCK900_2249.
- L-Glutamate <=> L-Glutamine. 2 L-Glutamate + NADP+ <=> L-Glutamine + 2-Oxoglutarate + NADPH + H+ (R00114, EC 1.4.1.13). Catalysed by glutamate synthase (NADPH) large chain: LOCK900_2521; glutamate synthase (NADPH) small chain: LOCK900_2520.
- 2-Oxoglutarate <=> Succinyl-CoA. 2-Oxoglutarate + CoA + NAD+ <=> Succinyl-CoA + CO2 + NADH + H+ (R08549, EC 1.2.1.105). Catalysed by dihydrolipoyl dehydrogenase: LOCK900_1292.
- 3-Phospho-D-glycerate <=> 3-Phosphonooxypyruvate. 3-Phospho-D-glycerate + NAD+ <=> 3-Phosphonooxypyruvate + NADH + H+ (R01513, EC 1.1.1.95). Catalysed by D-3-phosphoglycerate dehydrogenase / 2-oxoglutarate reductase: LOCK900_0386.
- D-Fructose 6-phosphate <=> D-Erythrose 4-phosphate. D-Fructose 6-phosphate + Orthophosphate <=> Acetyl phosphate + D-Erythrose 4-phosphate + H2O (R00761, EC 4.1.2.22). Catalysed by xylulose-5-phosphate/fructose-6-phosphate phosphoketolase: LOCK900_0186.
- D-Ribose 5-phosphate <=> 5-Phospho-alpha-D-ribose 1-diphosphate. ATP + D-Ribose 5-phosphate <=> AMP + 5-Phospho-alpha-D-ribose 1-diphosphate (R01049, EC 2.7.6.1). Catalysed by ribose-phosphate pyrophosphokinase: LOCK900_2557, LOCK900_2876.
- Glutaconyl-1-CoA <=> Crotonoyl-CoA. Glutaconyl-1-CoA <=> Crotonoyl-CoA + CO2 (R03028, EC 1.3.8.6, 7.2.4.5). Catalysed by carboxybiotin decarboxylase: LOCK900_1866; glutaconyl-CoA/methylmalonyl-CoA decarboxylase subunit gamma: LOCK900_1867.
- L-Serine <=> O-Acetyl-L-serine. L-Serine + Acetyl-CoA <=> O-Acetyl-L-serine + CoA (R00586, EC 2.3.1.30). Catalysed by serine O-acetyltransferase: LOCK900_0521.
- Hydrogen sulfide + O-Acetyl-L-serine <=> Acetate + L-Cysteine. O-Acetyl-L-serine + Hydrogen sulfide <=> L-Cysteine + Acetate (R00897, EC 2.5.1.47). Catalysed by cysteine synthase: LOCK900_0522.
- L-Serine <=> 5,10-Methylenetetrahydromethanopterin. L-Serine + 5,6,7,8-Tetrahydromethanopterin <=> 5,10-Methylenetetrahydromethanopterin + Glycine + H2O (R09099, EC 2.1.2.1). Catalysed by glycine hydroxymethyltransferase: LOCK900_1138.
- 2-Phospho-D-glycerate <=> 3-Phospho-D-glycerate (R01518, EC 5.4.2.11). Catalysed by 2,3-bisphosphoglycerate-dependent phosphoglycerate mutase: LOCK900_2099, LOCK900_2315.
- alpha-D-Glucose 6-phosphate <=> beta-D-Fructose 6-phosphate (R02740, EC 5.3.1.9). Catalysed by glucose-6-phosphate isomerase: LOCK900_1052.
- 2,3-Dihydroxytoluene <=> 2-Hydroxy-6-keto-2,4-heptadienoate. 2,3-Dihydroxytoluene + Oxygen <=> 2-Hydroxy-6-keto-2,4-heptadienoate (R04089, EC 1.13.11.2). Catalysed by catechol 2,3-dioxygenase: LOCK900_1130.
- D-Gluconic acid <=> 6-Phospho-D-gluconate. ATP + D-Gluconic acid <=> ADP + 6-Phospho-D-gluconate (R01737, EC 2.7.1.12). Catalysed by gluconokinase: LOCK900_0260.
- 2-Dehydro-3-deoxy-D-gluconate <=> (4S)-4,6-Dihydroxy-2,5-dioxohexanoate. 2-Dehydro-3-deoxy-D-gluconate + NAD+ <=> (4S)-4,6-Dihydroxy-2,5-dioxohexanoate + NADH + H+ (R01542, EC 1.1.1.127). Catalysed by 2-dehydro-3-deoxy-D-gluconate 5-dehydrogenase: LOCK900_2691.
- L-Aspartate 4-semialdehyde <=> (2S,4S)-4-Hydroxy-2,3,4,5-tetrahydrodipicolinate. L-Aspartate 4-semialdehyde + Pyruvate <=> (2S,4S)-4-Hydroxy-2,3,4,5-tetrahydrodipicolinate + H2O (R10147, EC 4.3.3.7). Catalysed by 4-hydroxy-tetrahydrodipicolinate synthase: LOCK900_0094, LOCK900_0443.
- Ammonia <=> L-Glutamine. ATP + L-Glutamate + Ammonia <=> ADP + Orthophosphate + L-Glutamine (R00253, EC 6.3.1.2). Catalysed by glutamine synthetase: LOCK900_0497, LOCK900_1641.
- Acrylic acid <=> Acrylamide. Acrylic acid + Ammonia <=> Acrylamide + H2O (R05551, EC 3.5.1.4). Catalysed by amidase: LOCK900_2254.
- 3'-Phosphoadenylyl sulfate <=> Adenylyl sulfate. 3'-Phosphoadenylyl sulfate + H2O <=> Adenylyl sulfate + Orthophosphate (R00508, EC 3.1.3.7). Catalysed by bifunctional oligoribonuclease and PAP phosphatase NrnA: LOCK900_0708, LOCK900_2771.
- D-Glucose 1-phosphate <=> UDP-glucose. UTP + D-Glucose 1-phosphate <=> Diphosphate + UDP-glucose (R00289, EC 2.7.7.9). Catalysed by UTP--glucose-1-phosphate uridylyltransferase: LOCK900_1029.
- (R)-Lactate <=> Pyruvate. (R)-Lactate + NAD+ <=> Pyruvate + NADH + H+ (R00704, EC 1.1.1.28). Catalysed by D-lactate dehydrogenase: LOCK900_0149, LOCK900_2121.
- Ethanol <=> Acetaldehyde. Ethanol + NAD+ <=> Acetaldehyde + NADH + H+ (R00754, EC 1.1.1.1). Catalysed by acetaldehyde dehydrogenase / alcohol dehydrogenase: LOCK900_0701.
- D-Fructose 1-phosphate <=> Glycerone phosphate. D-Fructose 1-phosphate <=> Glycerone phosphate + D-Glyceraldehyde (R02568, EC 4.1.2.13). Catalysed by fructose-bisphosphate aldolase, class II: LOCK900_0179, LOCK900_0376, LOCK900_0389, LOCK900_0398, LOCK900_0428, LOCK900_0487.
- alpha-D-Glucose <=> beta-D-Glucose (R01602, EC 5.1.3.3). Catalysed by aldose 1-epimerase: LOCK900_0598.
- beta-D-Glucose <=> D-Glucono-1,5-lactone. beta-D-Glucose + NAD+ <=> D-Glucono-1,5-lactone + NADH + H+ (R01520, EC 1.1.1.47). Catalysed by glucose 1-dehydrogenase: LOCK900_2149.
- beta-D-Glucose <=> D-Glucono-1,5-lactone. beta-D-Glucose + NADP+ <=> D-Glucono-1,5-lactone + NADPH + H+ (R01521, EC 1.1.1.47). Catalysed by glucose 1-dehydrogenase: LOCK900_2149.
- beta-D-Glucose <=> beta-D-Glucose 6-phosphate. ATP + beta-D-Glucose <=> ADP + beta-D-Glucose 6-phosphate (R01600, EC 2.7.1.2). Catalysed by glucokinase: LOCK900_1648.
- alpha-D-Glucose <=> alpha-D-Glucose 6-phosphate. ATP + alpha-D-Glucose <=> ADP + alpha-D-Glucose 6-phosphate (R01786, EC 2.7.1.2). Catalysed by glucokinase: LOCK900_1648.
- D-Glucose 1-phosphate <=> alpha-D-Glucose 6-phosphate (R00959, EC 5.4.2.2). Catalysed by phosphoglucomutase: LOCK900_0880.
- Butanal <=> Butanoyl-CoA. Butanal + CoA + NAD+ <=> Butanoyl-CoA + NADH + H+ (R01172, EC 1.2.1.10). Catalysed by acetaldehyde dehydrogenase / alcohol dehydrogenase: LOCK900_0701.
- myo-Inositol <=> 2,4,6/3,5-Pentahydroxycyclohexanone. myo-Inositol + NAD+ <=> 2,4,6/3,5-Pentahydroxycyclohexanone + NADH + H+ (R01183, EC 1.1.1.18). Catalysed by myo-inositol 2-dehydrogenase / D-chiro-inositol 1-dehydrogenase: LOCK900_0250, LOCK900_0251.
- 2,4,6/3,5-Pentahydroxycyclohexanone <=> 3D-3,5/4-Trihydroxycyclohexane-1,2-dione. 2,4,6/3,5-Pentahydroxycyclohexanone <=> 3D-3,5/4-Trihydroxycyclohexane-1,2-dione + H2O (R02782, EC 4.2.1.44). Catalysed by inosose dehydratase: LOCK900_0252.
- 3D-3,5/4-Trihydroxycyclohexane-1,2-dione <=> 5-Deoxy-D-glucuronate. 3D-3,5/4-Trihydroxycyclohexane-1,2-dione + H2O <=> 5-Deoxy-D-glucuronate (R08603, EC 3.7.1.22). Catalysed by 3D-(3,5/4)-trihydroxycyclohexane-1,2-dione acylhydrolase (decyclizing): LOCK900_0249.
- 5-Deoxy-D-glucuronate <=> 2-Deoxy-5-keto-D-gluconic acid (R08503, EC 5.3.1.30). Catalysed by 5-deoxy-glucuronate isomerase: LOCK900_0247.
- 2-Deoxy-5-keto-D-gluconic acid <=> 2-Deoxy-5-keto-D-gluconic acid 6-phosphate. 2-Deoxy-5-keto-D-gluconic acid + ATP <=> 2-Deoxy-5-keto-D-gluconic acid 6-phosphate + ADP (R05661, EC 2.7.1.92). Catalysed by 5-dehydro-2-deoxygluconokinase: LOCK900_0248.
- 2-Deoxy-5-keto-D-gluconic acid 6-phosphate <=> Glycerone phosphate. 2-Deoxy-5-keto-D-gluconic acid 6-phosphate <=> 3-Oxopropanoate + Glycerone phosphate (R05378, EC 4.1.2.29). Catalysed by 6-phospho-5-dehydro-2-deoxy-D-gluconate aldolase: LOCK900_0253.
- Benzoyl phosphate <=> Benzoate. Benzoyl phosphate + H2O <=> Benzoate + Orthophosphate (R01421, EC 3.6.1.7). Catalysed by acylphosphatase: LOCK900_1666.
- D-Glucuronate <=> D-Fructuronate (R01482, EC 5.3.1.12). Catalysed by glucuronate isomerase: LOCK900_0050.
- L-Homoserine <=> O-Phospho-L-homoserine. ATP + L-Homoserine <=> ADP + O-Phospho-L-homoserine (R01771, EC 2.7.1.39). Catalysed by homoserine kinase: LOCK900_2114.
- O-Phospho-L-homoserine <=> L-Threonine. O-Phospho-L-homoserine + H2O <=> L-Threonine + Orthophosphate (R01466, EC 4.2.3.1). Catalysed by threonine synthase: LOCK900_2115.
- L-Homoserine <=> L-Aspartate 4-semialdehyde. L-Homoserine + NAD+ <=> L-Aspartate 4-semialdehyde + NADH + H+ (R01773, EC 1.1.1.3). Catalysed by homoserine dehydrogenase: LOCK900_2116.
- L-Homoserine <=> L-Aspartate 4-semialdehyde. L-Homoserine + NADP+ <=> L-Aspartate 4-semialdehyde + NADPH + H+ (R01775, EC 1.1.1.3). Catalysed by homoserine dehydrogenase: LOCK900_2116.
- L-Rhamnose <=> L-Rhamnulose (R02437, EC 5.3.1.14). Catalysed by L-rhamnose isomerase: LOCK900_2669.
- L-Rhamnulose <=> L-Rhamnulose 1-phosphate. ATP + L-Rhamnulose <=> ADP + L-Rhamnulose 1-phosphate (R03014, EC 2.7.1.5). Catalysed by rhamnulokinase: LOCK900_2671.
- L-Rhamnulose 1-phosphate <=> (S)-Lactaldehyde + Glycerone phosphate. L-Rhamnulose 1-phosphate <=> Glycerone phosphate + (S)-Lactaldehyde (R02263, EC 4.1.2.19). Catalysed by rhamnulose-1-phosphate aldolase: LOCK900_1931, LOCK900_2668.
- (S)-Lactate <=> Pyruvate. (S)-Lactate + NAD+ <=> Pyruvate + NADH + H+ (R00703, EC 1.1.1.27). Catalysed by L-lactate dehydrogenase: LOCK900_0554, LOCK900_1293, LOCK900_2513, LOCK900_2587.
- (S)-Lactate <=> (S)-Malate. (S)-Malate <=> (S)-Lactate + CO2 (R11074, EC 4.1.1.101). Catalysed by malolactic enzyme: LOCK900_0669.
- D-Mannonate <=> D-Fructuronate. D-Mannonate + NAD+ <=> D-Fructuronate + NADH + H+ (R02454, EC 1.1.1.57). Catalysed by fructuronate reductase: LOCK900_0052.
- N-Succinyl-LL-2,6-diaminoheptanedioate <=> LL-2,6-Diaminoheptanedioate. N-Succinyl-LL-2,6-diaminoheptanedioate + H2O <=> Succinate + LL-2,6-Diaminoheptanedioate (R02734, EC 3.5.1.18). Catalysed by succinyl-diaminopimelate desuccinylase: LOCK900_1158, LOCK900_1786.
- LL-2,6-Diaminoheptanedioate <=> meso-2,6-Diaminoheptanedioate (R02735, EC 5.1.1.7). Catalysed by diaminopimelate epimerase: LOCK900_0100.
- meso-2,6-Diaminoheptanedioate <=> L-Lysine. meso-2,6-Diaminoheptanedioate <=> L-Lysine + CO2 (R00451, EC 4.1.1.20). Catalysed by diaminopimelate decarboxylase: LOCK900_0098.
- L-Fuculose 1-phosphate <=> (S)-Lactaldehyde + Glycerone phosphate. L-Fuculose 1-phosphate <=> Glycerone phosphate + (S)-Lactaldehyde (R02262, EC 4.1.2.17). Catalysed by L-fuculose-phosphate aldolase: LOCK900_0407, LOCK900_2662.
- D-Fructose <=> D-Fructose 1-phosphate. Protein N(pi)-phospho-L-histidine + D-Fructose <=> Protein histidine + D-Fructose 1-phosphate (R03232, EC 2.7.1.202). Catalysed by fructose PTS system EIIA component: LOCK900_0429; fructose PTS system EIIB component: LOCK900_0430; fructose PTS system EIIBC or EIIC component: LOCK900_0390, LOCK900_0431, LOCK900_1329.
- 2-Carboxy-2,5-dihydro-5-oxofuran-2-acetate <=> 2-Oxo-2,3-dihydrofuran-5-acetate. 2-Carboxy-2,5-dihydro-5-oxofuran-2-acetate <=> 2-Oxo-2,3-dihydrofuran-5-acetate + CO2 (R03470, EC 4.1.1.44). Catalysed by 4-carboxymuconolactone decarboxylase: LOCK900_1197, LOCK900_1316.
- 2,3,4,5-Tetrahydrodipicolinate <=> (2S,4S)-4-Hydroxy-2,3,4,5-tetrahydrodipicolinate. 2,3,4,5-Tetrahydrodipicolinate + NAD+ + H2O <=> (2S,4S)-4-Hydroxy-2,3,4,5-tetrahydrodipicolinate + NADH + H+ (R04198, EC 1.17.1.8). Catalysed by 4-hydroxy-tetrahydrodipicolinate reductase: LOCK900_0093.
- 2,3,4,5-Tetrahydrodipicolinate <=> (2S,4S)-4-Hydroxy-2,3,4,5-tetrahydrodipicolinate. 2,3,4,5-Tetrahydrodipicolinate + NADP+ + H2O <=> (2S,4S)-4-Hydroxy-2,3,4,5-tetrahydrodipicolinate + NADPH + H+ (R04199, EC 1.17.1.8). Catalysed by 4-hydroxy-tetrahydrodipicolinate reductase: LOCK900_0093.
- 3-Sulfocatechol <=> 2-Hydroxymuconate. 3-Sulfocatechol + Oxygen + H2O <=> 2-Hydroxymuconate + Sulfite (R07795, EC 1.13.11.2). Catalysed by catechol 2,3-dioxygenase: LOCK900_1130.
- Chloroacetic acid <=> Glycolate. Chloroacetic acid + H2O <=> Glycolate + Hydrochloric acid (R05287, EC 3.8.1.2). Catalysed by 2-haloacid dehalogenase: LOCK900_0215, LOCK900_0740.
- trans-3-Chloro-2-propene-1-ol <=> trans-3-Chloroallyl aldehyde. trans-3-Chloro-2-propene-1-ol + NAD+ <=> trans-3-Chloroallyl aldehyde + NADH + H+ (R05233, EC 1.1.1.1). Catalysed by acetaldehyde dehydrogenase / alcohol dehydrogenase: LOCK900_0701.
- cis-3-Chloro-2-propene-1-ol <=> cis-3-Chloroallyl aldehyde. cis-3-Chloro-2-propene-1-ol + NAD+ <=> cis-3-Chloroallyl aldehyde + NADH + H+ (R05234, EC 1.1.1.1). Catalysed by acetaldehyde dehydrogenase / alcohol dehydrogenase: LOCK900_0701.
- 3-Vinylcatechol <=> 2-Hydroxy-6-oxoocta-2,4,7-trienoate. 3-Vinylcatechol + Oxygen <=> 2-Hydroxy-6-oxoocta-2,4,7-trienoate (R05404, EC 1.13.11.2). Catalysed by catechol 2,3-dioxygenase: LOCK900_1130.
- 4-Chlorocatechol <=> 5-Chloro-2-hydroxymuconic semialdehyde. 4-Chlorocatechol + Oxygen <=> 5-Chloro-2-hydroxymuconic semialdehyde (R05406, EC 1.13.11.2). Catalysed by catechol 2,3-dioxygenase: LOCK900_1130.
- D-Mannonate <=> 2-Dehydro-3-deoxy-D-gluconate. D-Mannonate <=> 2-Dehydro-3-deoxy-D-gluconate + H2O (R05606, EC 4.2.1.8). Catalysed by mannonate dehydratase: LOCK900_0051.
- 1-Hydroxymethylnaphthalene <=> 1-Naphthaldehyde. 1-Hydroxymethylnaphthalene + NAD+ <=> 1-Naphthaldehyde + NADH + H+ (R06917, EC 1.1.1.1). Catalysed by acetaldehyde dehydrogenase / alcohol dehydrogenase: LOCK900_0701.
- (2-Naphthyl)methanol <=> 2-Naphthaldehyde. (2-Naphthyl)methanol + NAD+ <=> 2-Naphthaldehyde + NADH + H+ (R06927, EC 1.1.1.1). Catalysed by acetaldehyde dehydrogenase / alcohol dehydrogenase: LOCK900_0701.
- 2-Phenylacetamide <=> Phenylacetic acid. 2-Phenylacetamide + H2O <=> Phenylacetic acid + Ammonia (R02540, EC 3.5.1.4). Catalysed by amidase: LOCK900_2254.
- Benzamide <=> Benzoate. Benzamide + H2O <=> Benzoate + Ammonia (R05590, EC 3.5.1.4). Catalysed by amidase: LOCK900_2254.
- Gallate <=> 1,2,3-Trihydroxybenzene. Gallate <=> 1,2,3-Trihydroxybenzene + CO2 (R03247, EC 4.1.1.59). Catalysed by gallate decarboxylase subunit C: LOCK900_2655; gallate decarboxylase subunit B: LOCK900_2656; gallate decarboxylase subunit D: LOCK900_2659.
- 1D-chiro-Inositol <=> 1-Keto-D-chiro-inositol. 1D-chiro-Inositol + NAD+ <=> 1-Keto-D-chiro-inositol + NADH + H+ (R09951, EC 1.1.1.369). Catalysed by myo-inositol 2-dehydrogenase / D-chiro-inositol 1-dehydrogenase: LOCK900_0250, LOCK900_0251.
- 1-Keto-D-chiro-inositol <=> 2,4,6/3,5-Pentahydroxycyclohexanone (R09952, EC 5.3.99.11). Catalysed by 2-keto-myo-inositol isomerase: LOCK900_0255.

## Other genes on the map
- LOCK900_2690: 4-deoxy-L-threo-5-hexosulose-uronate ketol-isomerase [K01815; EC 5.3.1.17]

## Modules complete in this genome
- Pentose phosphate pathway, oxidative phase, glucose-6P => ribulose-5P (M00006)
- Ascorbate degradation, ascorbate => D-xylulose-5P (M00550)
- Phosphate acetyltransferase-acetate kinase pathway, acetyl-CoA => acetate (M00579)
